Alanine, aspartate and glutamate metabolism in Gardnerella vaginalis
Subsystem of 2702.164 (emmamglass/bacterialvaginosis_interactions), a genome-scale metabolic model of Gardnerella vaginalis. It holds 9 reactions and 12 genes.
The model file names no subsystems; reactions are grouped by the subsystem or pathway that their identifiers have in BiGG, VMH, KEGG or MetaCyc, so a group may be only a fragment of its pathway.
The model names genes by KEGG entries, such as gvg:HMPREF0421_20588. These are probably homologs, not this organism's own genes.

1. ARGSS, EC 6.3.4.5
   L-Aspartate + Citrulline + ATP → L-Argininosuccinate + PPi + AMP + 2 H+  (cytosol)
   Genes: gvg:HMPREF0421_20588

2. 2-(Nomega-L-arginino)succinate arginine-lyase (fumarate-forming), EC 4.3.2.1
   L-Argininosuccinate ⇌ L-Arginine + Fumarate  (cytosol)
   Genes: gvg:HMPREF0421_20589

3. GLUN, EC 3.5.1.2, 3.5.1.38, 6.3.5.4
   H2O + L-Glutamine → NH3 + L-Glutamate  (cytosol)
   Genes: gvg:HMPREF0421_20757 or haxi:HAALTHF_04080n or gvg:HMPREF0421_20758

4. Glutamate-Ammonia Ligase, EC 6.3.1.2
   ATP + NH3 + L-Glutamate → ADP + Phosphate + L-Glutamine + H+  (cytosol)
   Genes: gvg:HMPREF0421_20432 or gva:HMPREF0424_1112

5. GOGAT, EC 1.4.1.13
   NADP + 2 L-Glutamate ⇌ NADPH + 2-Oxoglutarate + L-Glutamine + H+  (cytosol)
   Genes: tle:Tlet_0421

6. Glutamate Dehydrogenase 2, EC 1.4.1.3, 1.4.1.4
   H2O + NADP + L-Glutamate ⇌ NADPH + NH3 + 2-Oxoglutarate + H+  (cytosol)
   Genes: tle:Tlet_0421

7. ALT, EC 2.6.1.2
   2-Oxoglutarate + L-Alanine ⇌ Pyruvate + L-Glutamate  (cytosol)
   Genes: gvg:HMPREF0421_20798 or gvh:HMPREF9231_0108

8. Glucosamine--Fructose-6-Phosphate Aminotransferase (Isomerizing), EC 2.6.1.16
   L-Glutamine + D-fructose-6-phosphate ⇌ L-Glutamate + D-Glucosamine phosphate  (cytosol)
   Genes: gvh:HMPREF9231_0647

9. 2-oxoglutarate-glutamate aminotransferase, EC 2.6.1.1
   2-Oxoglutarate + L-Aspartate ⇌ Oxaloacetate + L-Glutamate  (cytosol)
   Genes: gvg:HMPREF0421_20325

Genes: gvg:HMPREF0421_20588, gvg:HMPREF0421_20757, haxi:HAALTHF_04080n, gvg:HMPREF0421_20758, gvg:HMPREF0421_20432, gva:HMPREF0424_1112, gvg:HMPREF0421_20589, tle:Tlet_0421, gvg:HMPREF0421_20798, gvh:HMPREF9231_0108, gvh:HMPREF9231_0647, gvg:HMPREF0421_20325